One subsystem of 946 (emmaatlls/git_repository_emma), a genome-scale metabolic model of an organism or community that the file does not name: 4 reactions and 2 genes.
The model file names no subsystems; reactions are grouped by the subsystem or pathway that their identifiers have in BiGG, VMH, KEGG or MetaCyc, so a group may be only a fragment of its pathway.

1. 5 dehydro 4 deoxyglucarate dehydratase   decarboxylating
   5-Dehydro-4-deoxy-D-glucarate + H+ -> 2 5 Dioxopentanoate + CO2 + H2O  (cytosol)
   Genes: DJGOON_03433

2. Ketoglutarate semialdehyde dehydrogenase
   2 5 Dioxopentanoate + H2O + NADP+ <-> 2-Oxoglutarate + 2 H+ + NADPH  (cytosol)

3. Galacturonate dehydrogenase
   D-Galacturonate + H2O + NAD+ <-> D-Galactarate + 2 H+ + NADH  (cytosol)
   Genes: DJGOON_03430

4. Glucoronate dehydrogenase
   D-Glucuronate + H2O + NAD+ <-> D-Glucarate + 2 H+ + NADH  (cytosol)
   Genes: DJGOON_03430

Subsystem: Alternate Carbon, Ascorbate and Aldarate Metabolism